A KEGG organism pathway
Organism: Chlamydia trachomatis L2b/CV204 (Prokaryotes > Bacteria > Chlamydiota > Chlamydia)
The steps and any description are KEGG's general ones. This genome's genes are matched to them by orthology.

[Reaction sequence 1 (genes listed for only part of it)]
1. CO2 + D-Ribulose 1,5-bisphosphate => 3-Phospho-D-glycerate. Reaction R00024. No gene is listed for this step.
2. 3-Phospho-D-glycerate => 3-Phospho-D-glyceroyl phosphate. ATP + 3-Phospho-D-glycerate <=> ADP + 3-Phospho-D-glyceroyl phosphate (R01512, EC 2.7.2.3). Catalysed by phosphoglycerate kinase: L2BCV204_00732.
3. 3-Phospho-D-glyceroyl phosphate => D-Glyceraldehyde 3-phosphate. D-Glyceraldehyde 3-phosphate + Orthophosphate + NAD+ <=> 3-Phospho-D-glyceroyl phosphate + NADH + H+ (R01061, EC 1.2.1.12). Catalysed by glyceraldehyde 3-phosphate dehydrogenase (phosphorylating): L2BCV204_00531.
4. D-Glyceraldehyde 3-phosphate <=> Glycerone phosphate (R01015, EC 5.3.1.1). Catalysed by triosephosphate isomerase (TIM): L2BCV204_00337.
5. D-Glyceraldehyde 3-phosphate + Glycerone phosphate => D-Fructose 1,6-bisphosphate. D-Fructose 1,6-bisphosphate <=> Glycerone phosphate + D-Glyceraldehyde 3-phosphate (R01068, EC 4.1.2.13). Catalysed by fructose-bisphosphate aldolase, class I: L2BCV204_00218.
6. D-Fructose 1,6-bisphosphate => D-Fructose 6-phosphate. Reaction R00762. No gene is listed for this step.
7. D-Fructose 6-phosphate + D-Glyceraldehyde 3-phosphate <=> D-Erythrose 4-phosphate + D-Xylulose 5-phosphate (R01067, EC 2.2.1.1). Catalysed by transketolase: L2BCV204_00797.
8. D-Erythrose 4-phosphate + Glycerone phosphate => Sedoheptulose 1,7-bisphosphate. Sedoheptulose 1,7-bisphosphate <=> Glycerone phosphate + D-Erythrose 4-phosphate (R01829, EC 4.1.2.13). Catalysed by fructose-bisphosphate aldolase, class I: L2BCV204_00218.
9. From the product of step 7: D-Erythrose 4-phosphate + D-Fructose 6-phosphate => Sedoheptulose 7-phosphate + D-Glyceraldehyde 3-phosphate. Sedoheptulose 7-phosphate + D-Glyceraldehyde 3-phosphate <=> D-Erythrose 4-phosphate + D-Fructose 6-phosphate (R08575, EC 2.2.1.2). Catalysed by transaldolase: L2BCV204_00318.
10. From the product of step 8: Sedoheptulose 1,7-bisphosphate => Sedoheptulose 7-phosphate. Reaction R01845. No gene is listed for this step.
11. Sedoheptulose 7-phosphate + D-Glyceraldehyde 3-phosphate <=> D-Ribose 5-phosphate + D-Xylulose 5-phosphate (R01641, EC 2.2.1.1). Catalysed by transketolase: L2BCV204_00797.
12. D-Ribose 5-phosphate <=> D-Ribulose 5-phosphate (R01056, EC 5.3.1.6). Catalysed by ribose 5-phosphate isomerase A: L2BCV204_00216.
13. From the product of step 11: D-Xylulose 5-phosphate => D-Ribulose 5-phosphate. D-Ribulose 5-phosphate <=> D-Xylulose 5-phosphate (R01529, EC 5.1.3.1). Catalysed by ribulose-phosphate 3-epimerase: L2BCV204_00123.
14. D-Ribulose 5-phosphate => D-Ribulose 1,5-bisphosphate. Reaction R01523. No gene is listed for this step.

[Further reactions]
Oxaloacetate => (S)-Malate. (S)-Malate + NAD+ <=> Oxaloacetate + NADH + H+ (R00342, EC 1.1.1.37). Catalysed by malate dehydrogenase: L2BCV204_00389.

This pathway is Carbon fixation in photosynthetic organisms - Chlamydia trachomatis L2b/CV204.
KEGG pathway ctrv00710
Class: Metabolism > Energy metabolism
